Glucosinolate biosynthesis in Haemophilus influenzae 2019
Subsystem of 1232659.5 (emmamglass/Bacterial_Pathogens_GENRE_Database), a genome-scale metabolic model of Haemophilus influenzae 2019. It holds 6 reactions and 1 gene.
The model file names no subsystems; reactions are grouped by the subsystem or pathway that their identifiers have in BiGG, VMH, KEGG or MetaCyc, so a group may be only a fragment of its pathway.
The model names genes by KEGG entries, such as hin:HI0988. These are probably homologs, not this organism's own genes.

- 2-(2'-Methylthio)ethylmalate <-> 3-(2'-Methylthio)ethylmalate in the cytosol. 2-(2'-methylthio)ethylmalate hydroxymutase (EC 5.4.4.-), encoded by hin:HI0988.
- 2-(7'-Methylthio)heptylmalate <-> 3-(7'-Methylthio)heptylmalate in the cytosol. 2-(3'-methylthio)heptylmalate hydroxymutase (EC 5.4.4.-), encoded by hin:HI0988.
- 2-(4'-Methylthio)butylmalate <-> 3-(4'-Methylthio)butylmalate in the cytosol. 2-(3'-methylthio)butylmalate hydroxymutase (EC 5.4.4.-), encoded by hin:HI0988.
- 2-(5'-Methylthio)pentylmalate <-> 3-(5'-Methylthio)pentylmalate in the cytosol. 2-(3'-methylthio)pentylmalate hydroxymutase (EC 5.4.4.-), encoded by hin:HI0988.
- 2-(6'-Methylthio)hexylmalate <-> 3-(6'-Methylthio)hexylmalate in the cytosol. 2-(3'-methylthio)hexylmalate hydroxymutase (EC 5.4.4.-), encoded by hin:HI0988.
- 2-(3'-Methylthio)propylmalate <-> 3-(3'-Methylthio)propylmalate in the cytosol. 2-(3'-methylthio)propylmalate hydroxymutase (EC 5.4.4.-), encoded by hin:HI0988.